One subsystem of filtered-Reactions.tbl (DriesClose/Validation-PaRMMoSaHN), a genome-scale metabolic model of an organism or community that the file does not name: 4 reactions and 6 genes.

1. Carbon-dioxide:ammonia ligase (ADP-forming,carbamate-phosphorylating), EC 6.3.4.16, 2.7.2.5
   H2O + CO2 + 2 ATP + NH3 → Phosphate + 3 H+ + 2 ADP + Carbamoylphosphate  (cytosol)
   Genes: EABAIN_07310
   KEGG R00149; MetaNetX MNXR96884

2. Carbamoyl-phosphate:L-ornithine carbamoyltransferase, EC 2.1.3.3
   Carbamoylphosphate + Ornithine → Phosphate + H+ + Citrulline  (cytosol)
   Genes: EABAIN_04330 or EABAIN_09205 or EABAIN_11300
   KEGG R01398; MetaNetX MNXR102137

3. L-Citrulline:L-aspartate ligase (AMP-forming), EC 6.3.4.5
   ATP + Citrulline + L-Aspartate → PPi + 2 H+ + AMP + L-Argininosuccinate  (cytosol)
   Genes: EABAIN_00530
   MetaNetX MNXR95949

4. 2-(Nomega-L-arginino)succinate arginine-lyase (fumarate-forming), EC 4.3.2.1
   L-Argininosuccinate ⇌ L-Arginine + Fumarate  (cytosol)
   Genes: EABAIN_00535
   MetaNetX MNXR95948

Genes: EABAIN_07310, EABAIN_00535, EABAIN_04330, EABAIN_09205, EABAIN_11300, EABAIN_00530

Subsystem: urea cycle